Cardiolipin Biosynthesis CL(20:5(5Z,8Z,11Z,14Z,17Z)/18:2(9Z,12Z)/22:5(4Z,7Z,10Z,13Z,16Z)/18:2(9Z,12Z)) (SMP0704872)

Organism: Rattus norvegicus
Category: Metabolite Pathway / Metabolic

Description
Cardiolipin (CL) is an important component of the inner mitochondrial membrane where it constitutes about 20% of the total lipid composition. It is essential for the optimal function of numerous enzymes that are involved in mitochondrial energy metabolism (Wikipedia). Cardiolipin biosynthesis occurs mainly in the mitochondria, but there also exists an alternative synthesis route for CDP-diacylglycerol that takes place in the endoplasmic reticulum. This second route may supplement this pathway. All membrane-localized enzymes are coloured dark green in the image. First, dihydroxyacetone phosphate (or glycerone phosphate) from glycolysis is used by the cytosolic enzyme glycerol-3-phosphate dehydrogenase [NAD(+)] to synthesize sn-glycerol 3-phosphate. Second, the mitochondrial outer membrane enzyme glycerol-3-phosphate acyltransferase esterifies an acyl-group to the sn-1 position of sn-glycerol 3-phosphate to form 1-acyl-sn-glycerol 3-phosphate (lysophosphatidic acid or LPA). Third, the enzyme 1-acyl-sn-glycerol-3-phosphate acyltransferase converts LPA into phosphatidic acid (PA or 1,2-diacyl-sn-glycerol 3-phosphate) by esterifying an acyl-group to the sn-2 position of the glycerol backbone. PA is then transferred to the inner mitochondrial membrane to continue cardiolipin synthesis. Fourth, magnesium-dependent phosphatidate cytidylyltransferase catalyzes the conversion of PA into CDP-diacylglycerol. Fifth, CDP-diacylglycerol--glycerol-3-phosphate 3-phosphatidyltransferase synthesizes phosphatidylglycerophosphate (PGP). Sixth, phosphatidylglycerophosphatase and protein-tyrosine phosphatase dephosphorylates PGP to form phosphatidylglycerol (PG). Last, cardiolipin synthase catalyzes the synthesis of cardiolipin by transferring a phosphatidyl group from a second CDP-diacylglycerol to PG. It requires a divalent metal cation cofactor.

References
PMID 15057822, PMID 22673903, PMID 15489334, PMID 15632090